One subsystem of bin_6 (msysbio/microbetag), a genome-scale metabolic model of an organism or community that the file does not name: 5 reactions and 5 genes.
The model file names no subsystems; reactions are grouped by the subsystem or pathway that their identifiers have in BiGG, VMH, KEGG or MetaCyc, so a group may be only a fragment of its pathway.

reaction | equation | compartment | EC | gene rule | PMID
1D-myo-Inositol 4-phosphate phosphohydrolase | Inositol 4-phosphate + H2O => L-Inositol + Phosphate | cytosol | 3.1.3.25 | bin_6.peg.1822 or bin_6.peg.3857 | -
ATP:5-dehydro-2-deoxy-D-gluconate 6-phosphotransferase | 5-Dehydro-2-deoxy-D-gluconate + ATP => DKHP + ADP + H+ | cytosol | 2.7.1.92 | bin_6.peg.2940 | -
5-Deoxy-glucuranate isomerase | 5-Deoxy glucuronic acid <=> DKH | cytosol | 5.3.1.- | bin_6.peg.2936 | -
2,4,6/3,5-Pentahydroxycyclohexanone hydro-lyase | 2-Inosose => DKDI + H2O | cytosol | 4.2.1.44 | bin_6.peg.2938 | -
1D-myo-Inositol 1-phosphate phosphohydrolase | Inositol 1-phosphate + H2O => Phosphate + L-Inositol | cytosol | 3.1.3.25 | bin_6.peg.1822 or bin_6.peg.3857 | -

Genes: bin_6.peg.1822, bin_6.peg.3857, bin_6.peg.2940, bin_6.peg.2936, bin_6.peg.2938

Subsystem: Inositol phosphate metabolism